One subsystem of 100134.0 (lanl/friendlyNets), a genome-scale metabolic model of Anaerocolumna xylanovorans: 9 reactions and 5 genes.
The model file names no subsystems; reactions are grouped by the subsystem or pathway that their identifiers have in BiGG, VMH, KEGG or MetaCyc, so a group may be only a fragment of its pathway.

1. rxn41452_c0, EC 2.1.1.197
   S-Adenosyl-L-methionine + Malonyl-acyl-carrierprotein- -> S-Adenosyl-homocysteine + Malonyl-acp-methyl-ester  (cytosol)

2. 3-oxo-glutaryl-[acp] methyl ester synthase
   Malonyl-acp-methyl-ester + Malonyl-acyl-carrierprotein- <-> CO2 + ACP + 3-Ketoglutaryl-ACP-methyl-ester  (cytosol)
   Genes: SHO51859.1

3. 3-oxo-glutaryl-[acp] methyl ester reductase, EC 1.1.1.100
   3-Ketoglutaryl-ACP-methyl-ester + NADPH + H+ <-> 3-Hydroxyglutaryl-ACP-methyl-ester + NADP  (cytosol)
   Genes: SHO51863.1

4. RXN-11477, EC 4.2.1.59
   3-Hydroxyglutaryl-ACP-methyl-ester -> Enoylglutaryl-ACP-methyl-esters + H2O  (cytosol)
   Genes: SHO51853.1 or SHO52297.1

5. RXN-11478, EC 1.3.1.10
   NADPH + H+ + Enoylglutaryl-ACP-methyl-esters -> Glutaryl-ACP-methyl-esters + NADP  (cytosol)

6. RXN-11479, EC 2.3.1.41
   Malonyl-acyl-carrierprotein- + Glutaryl-ACP-methyl-esters -> CO2 + ACP + 3-Ketopimeloyl-ACP-methyl-esters  (cytosol)

7. 3-oxo-pimeloyl-[acp] methyl ester reductase, EC 1.1.1.100
   3-Ketopimeloyl-ACP-methyl-esters + NADPH + H+ <-> NADP + 3-hydroxypimeloyl-ACP-methyl-esters  (cytosol)
   Genes: SHO44390.1 or SHO51863.1

8. RXN-11481, EC 4.2.1.59
   3-hydroxypimeloyl-ACP-methyl-esters -> Enoylpimeloyl-ACP-methyl-esters + H2O  (cytosol)
   Genes: SHO51853.1 or SHO52297.1

9. RXN-11482, EC 1.3.1.10
   NADPH + H+ + Enoylpimeloyl-ACP-methyl-esters -> NADP + O-[S-(6-methoxycarbonylhexanoyl)pantetheine-4'-phosphoryl]-L-serine(1-) residue  (cytosol)

Subsystem: biotin biosynthesis I